One subsystem of Shigella dysenteriae Sd197_GCF_000012005.1.seed (wupeng1998/PEAR), a genome-scale metabolic model of Shigella dysenteriae Sd197: 16 reactions and 13 genes.
The model file names no subsystems; reactions are grouped by the subsystem or pathway that their identifiers have in BiGG, VMH, KEGG or MetaCyc, so a group may be only a fragment of its pathway.

1. 2-amino-4-hydroxy-6-(D-erythro-1,2,3-trihydroxypropyl)-7,8-dihydropteridine glycolaldehyde-lyase, EC 4.1.2.25
   Dihydroneopterin <=> Glycolaldehyde + 6-hydroxymethyl dihydropterin  (cytosol)
   Genes: folB [WP_001295541.1]

2. ATP:2-amino-4-hydroxy-6-hydroxymethyl-7,8-dihydropteridine 6'-pyrophosphotransferase, EC 2.7.6.3
   ATP + 6-hydroxymethyl dihydropterin => AMP + H+ + 2-Amino-4-hydroxy-6-hydroxymethyl-7-8-dihydropteridinediphosphate  (cytosol)
   Genes: WP_000215128.1

3. 2-amino-4-hydroxy-6-hydroxymethyl-7,8-dihydropteridine-diphosphate:4-aminobenzoate 2-amino-4-hydroxydihydropteridine-6-methenyltransferase, EC 2.5.1.15
   ABEE + 2-Amino-4-hydroxy-6-hydroxymethyl-7-8-dihydropteridinediphosphate => PPi + H+ + Dihydropteroate  (cytosol)
   Genes: WP_000764728.1 or WP_000215128.1

4. 2-amino-4-hydroxy-6-hydroxymethyl-7,8-dihydropteridine:4-aminobenzoate 2-amino-4-hydroxydihydropteridine-6-methenyltransferase, EC 2.5.1.15
   ABEE + 6-hydroxymethyl dihydropterin <=> H2O + Dihydropteroate  (cytosol)
   Genes: WP_000764728.1 or WP_000215128.1

5. 7,8-dihydropteroate:L-glutamate ligase (ADP-forming), EC 6.3.2.12, 6.3.2.17
   ATP + L-Glutamate + Dihydropteroate => ADP + Phosphate + H+ + Dihydrofolate  (cytosol)
   Genes: WP_000584604.1 and WP_000584604.1

6. 5,6,7,8-tetrahydrobiopterin:NAD+ oxidoreductase, EC 1.5.1.34, 1.6.99.7
   NADH + H+ + Dihydrobiopterin <=> NAD + Tetrahydrobiopterin  (cytosol)
   Genes: WP_000351475.1

7. 5,6,7,8-tetrahydrobiopterin:NADP+ oxidoreductase, EC 1.5.1.34
   NADPH + H+ + Dihydrobiopterin <=> NADP + Tetrahydrobiopterin  (cytosol)
   Genes: WP_000351475.1

8. chorismate:L-glutamine aminotransferase, EC 2.6.1.85
   L-Glutamine + Chorismate <=> L-Glutamate + ADC  (cytosol)
   Genes: WP_000601848.1 or WP_000854998.1

9. Tetrahydrofolate:L-glutamate gamma-ligase (ADP-forming), EC 6.3.2.17
   ATP + L-Glutamate + Tetrahydrofolate => ADP + Phosphate + H+ + THF-L-glutamate  (cytosol)
   Genes: WP_000584604.1

10. 4-amino-4-deoxychorismate pyruvate-lyase, EC 4.1.3.38
   ADC => Pyruvate + H+ + ABEE  (cytosol)
   Genes: pabC [WP_000478706.1]

11. GTP 8,9-hydrolase, EC 3.5.4.16
   H2O + GTP => Formamidopyrimidine nucleoside triphosphate  (cytosol)
   Genes: folE [WP_001139613.1]

12. formamidopyrimidine nucleoside triphosphate amidohydrolase, EC 3.5.4.16
   H2O + Formamidopyrimidine nucleoside triphosphate <=> Formate + H+ + 2,5-Diaminopyrimidine nucleoside triphosphate  (cytosol)
   Genes: folE [WP_001139613.1]

13. 2,5-Diaminopyrimidine nucleoside triphosphate mutase, EC 3.5.4.16
   2,5-Diaminopyrimidine nucleoside triphosphate <=> 2,5-Diamino-6-(5'-triphosphoryl-3',4'-trihydroxy-2'-oxopentyl)- amino-4-oxopyrimidine  (cytosol)
   Genes: WP_001065727.1 or folE [WP_001139613.1]

14. 2-Amino-4-hydroxy-6-(erythro-1,2,3-trihydroxypropyl) dihydropteridine triphosphate hydrolase, EC 3.5.4.16
   2,5-Diamino-6-(5'-triphosphoryl-3',4'-trihydroxy-2'-oxopentyl)- amino-4-oxopyrimidine => H2O + 7,8-Dihydroneopterin 3'-triphosphate  (cytosol)
   Genes: WP_000798878.1 or folE [WP_001139613.1]

15. Dihydroneopterin triphosphate pyrophosphatase, EC 3.6.1.-, 3.6.1.67
   H2O + 7,8-Dihydroneopterin 3'-triphosphate => PPi + 2 H+ + Dihydroneopterin phosphate  (cytosol)
   Genes: nudB [WP_001300367.1]

16. 7-aminomethyl-7-carbaguanine:NADP+ oxidoreductase, EC 1.7.1.13
   2 NADP + Base Q <=> 2 NADPH + 3 H+ + 7-Cyano-7-deazaguanine  (cytosol)
   Genes: WP_000100402.1

Genes: WP_000764728.1, WP_000215128.1, folB, nudB, WP_000798878.1, folE, WP_001065727.1, WP_000351475.1, pabC, WP_000601848.1, WP_000854998.1, WP_000584604.1, WP_000100402.1

Subsystem: Folate biosynthesis